Phenylalanine, tyrosine and tryptophan biosynthesis in Bacteroides salyersiae
Subsystem of 291644.0 (lanl/friendlyNets), a genome-scale metabolic model of Bacteroides salyersiae. It holds 18 reactions and 16 genes.
The model file names no subsystems; reactions are grouped by the subsystem or pathway that their identifiers have in BiGG, VMH, KEGG or MetaCyc, so a group may be only a fragment of its pathway.

reaction | equation | compartment | EC | gene rule | PMID
rxn01739_c0: ATP:shikimate 3-phosphotransferase | Shikimate + ATP => 3-phosphoshikimate + ADP + H+ | cytosol | 2.7.1.71 | WP_264380026.1 | -
rxn02476_c0: Phosphoenolpyruvate:3-phosphoshikimate 5-O-(1-carboxyvinyl)-transferase | Phosphoenolpyruvate + 3-phosphoshikimate <=> Phosphate + 5-O--1-Carboxyvinyl-3-phosphoshikimate | cytosol | 2.5.1.19 | WP_264379530.1 | -
rxn01255_c0: 5-O-(1-Carboxyvinyl)-3-phosphoshikimate phosphate-lyase (chorismate-forming) | 5-O--1-Carboxyvinyl-3-phosphoshikimate => Phosphate + Chorismate | cytosol | 4.2.3.5 | WP_005933466.1 | -
rxn00727_c0: Chorismate pyruvate-lyase (amino-accepting) | Chorismate + L-Glutamine => Anthranilate + Pyruvate + L-Glutamate + H+ | cytosol | 4.1.3.27 | WP_130059883.1 and WP_151872358.1 | -
rxn00791_c0: N-(5-Phospho-D-ribosyl)anthranilate:pyrophosphate phosphoribosyl-transferase | Anthranilate + PRPP => PPi + H+ + N-5-phosphoribosyl-anthranilate | cytosol | 2.4.2.18 | WP_264379857.1 | -
rxn02508_c0: N-(5-Phospho-beta-D-ribosyl)anthranilate ketol-isomerase | N-5-phosphoribosyl-anthranilate <=> 1-(2-carboxyphenylamino)-1-deoxyribulose 5-phosphate | cytosol | 5.3.1.24 | RB604_RS12825 | -
rxn02507_c0: 1-(2-Carboxyphenylamino)-1-deoxy-D-ribulose-5-phosphate carboxy-lyase(cyclizing) | H+ + 1-(2-carboxyphenylamino)-1-deoxyribulose 5-phosphate => H2O + CO2 + Indoleglycerol phosphate | cytosol | 4.1.1.48 | WP_005923357.1 | -
rxn01682_c0: (1S,2R)-1-C-(indol-3-yl)glycerol 3-phosphate D-glyceraldehyde-3-phosphate-lyase | Indoleglycerol phosphate <=> Glyceraldehyde3-phosphate + indol | cytosol | 4.1.2.8, 4.2.1.20 | WP_005923349.1 and WP_130059886.1 | -
rxn00474_c0: L-serine hydro-lyase (adding indole; L-tryptophan-forming) | L-Serine + indol => L-Tryptophan + H2O | cytosol | 4.2.1.122, 4.2.1.20 | WP_005923349.1 and WP_130059886.1 | -
rxn01256_c0: Chorismate pyruvatemutase | Chorismate => Prephenate | cytosol | 5.4.99.5 | WP_005933644.1 or RB604_RS00270 | -
rxn01268_c0: Prephenate:NAD+ oxidoreductase(decarboxylating) | Prephenate + NAD => p-hydroxyphenylpyruvate + NADH + CO2 | cytosol | 1.3.1.12 | WP_264379530.1 or RB604_RS00275 | -
rxn01269_c0: Prephenate:NADP+ oxidoreductase(decarboxylating) | NADP + Prephenate => NADPH + CO2 + p-hydroxyphenylpyruvate | cytosol | 1.3.1.13 | RB604_RS00275 | -
rxn01000_c0: prephenate hydro-lyase (decarboxylating; phenylpyruvate-forming) | H+ + Prephenate => Phenylpyruvate + H2O + CO2 | cytosol | 4.2.1.51, 4.2.1.91 | WP_005933644.1 or RB604_RS00270 | -
rxn00726_c0: chorismate pyruvate-lyase (amino-accepting; anthranilate-forming) | NH3 + Chorismate => H2O + Pyruvate + H+ + Anthranilate | cytosol | 4.1.3.27 | WP_130059883.1 and WP_151872358.1 | -
rxn01740_c0: Shikimate:NADP+ 3-oxidoreductase | NADP + Shikimate <=> 3-Dehydroshikimate + NADPH + H+ | cytosol | 1.1.1.25, 1.1.1.282 | RB604_RS08935 | -
rxn01332_c0: Phosphoenolpyruvate:D-erythrose-4-phosphate C-(1-carboxyvinyl)transferase (phosphate hydrolysing, 2-carboxy-2-oxoethyl-forming) | H2O + Phosphoenolpyruvate + D-Erythrose4-phosphate => Phosphate + DAHP | cytosol | 2.5.1.54, 4.1.2.15 | RB604_RS00270 | -
rxn02212_c0: 2-Dehydro-3-deoxy-D-arabino-heptonate 7-phosphate phosphate-lyase (cyclyzing) | DAHP => 5-Dehydroquinate + Phosphate | cytosol | 4.2.3.4 | WP_195333738.1 | -
rxn02213_c0: 3-Dehydroquinate hydro-lyase | 5-Dehydroquinate => H2O + 3-Dehydroshikimate | cytosol | 4.2.1.10 | WP_129647707.1 | -

Genes: WP_005923349.1, WP_130059886.1, WP_264380026.1, WP_264379530.1, RB604_RS00275, WP_195333738.1, WP_130059883.1, WP_151872358.1, WP_005933644.1, RB604_RS00270, RB604_RS08935, WP_005933466.1, RB604_RS12825, WP_264379857.1, WP_129647707.1, WP_005923357.1